Biosynthesis of cofactors - Sulfurovum indicum
KEGG pathway sinu01240
Organism: Sulfurovum indicum (Prokaryotes > Bacteria > Campylobacterota > Sulfurovum)
The steps and any description are KEGG's general ones. This genome's genes are matched to them by orthology.
Class: Pathway map

Heme biosynthesis, plants and bacteria, glutamate => heme (module M00121, complete in this genome):
1. L-Glutamate => L-Glutamyl-tRNA(Glu). tRNA(Glu) + L-Glutamate + ATP <=> L-Glutamyl-tRNA(Glu) + Diphosphate + AMP (R05578, EC 6.1.1.17). Catalysed by glutamyl-tRNA synthetase: IMZ28_10295.
2. L-Glutamyl-tRNA(Glu) => (S)-4-Amino-5-oxopentanoate. L-Glutamyl-tRNA(Glu) + NADPH + H+ <=> (S)-4-Amino-5-oxopentanoate + tRNA(Glu) + NADP+ (R04109, EC 1.2.1.70). Catalysed by glutamyl-tRNA reductase: IMZ28_07730.
3. (S)-4-Amino-5-oxopentanoate => 5-Aminolevulinate. 5-Aminolevulinate <=> (S)-4-Amino-5-oxopentanoate (R02272, EC 5.4.3.8). Catalysed by glutamate-1-semialdehyde 2,1-aminomutase: IMZ28_03840, hemL (IMZ28_06015).
4. 5-Aminolevulinate => Porphobilinogen. 2 5-Aminolevulinate <=> Porphobilinogen + 2 H2O (R00036, EC 4.2.1.24). Catalysed by porphobilinogen synthase: hemB (IMZ28_01865).
5. Porphobilinogen => Hydroxymethylbilane. 4 Porphobilinogen + H2O <=> Hydroxymethylbilane + 4 Ammonia (R00084, EC 2.5.1.61). Catalysed by hydroxymethylbilane synthase: hemC (IMZ28_07710).
6. Hydroxymethylbilane => Uroporphyrinogen III. Hydroxymethylbilane <=> Uroporphyrinogen III + H2O (R03165, EC 4.2.1.75). Catalysed by uroporphyrinogen-III synthase: IMZ28_02630.
7. Uroporphyrinogen III => Coproporphyrinogen III. Uroporphyrinogen III <=> Coproporphyrinogen III + 4 CO2 (R03197, EC 4.1.1.37). Catalysed by uroporphyrinogen decarboxylase: IMZ28_03740.
8. Coproporphyrinogen III => Protoporphyrinogen IX. Coproporphyrinogen III + 2 S-Adenosyl-L-methionine <=> Protoporphyrinogen IX + 2 CO2 + 2 L-Methionine + 2 5'-Deoxyadenosine (R06895, EC 1.3.98.3). Catalysed by oxygen-independent coproporphyrinogen III oxidase: hemN (IMZ28_01855).
9. Protoporphyrinogen IX => Protoporphyrin. Protoporphyrinogen IX + 3 Acceptor <=> Protoporphyrin + 3 Reduced acceptor (R12605, EC 1.3.99.-). Catalysed by protoporphyrinogen IX oxidase: hemJ (IMZ28_02845).
10. Protoporphyrin => Heme. Protoporphyrin + Fe2+ <=> Heme + 2 H+ (R00310, EC 4.98.1.1). Catalysed by protoporphyrin/coproporphyrin ferrochelatase: hemH (IMZ28_03560).

Riboflavin biosynthesis, plants and bacteria, GTP => riboflavin/FMN/FAD (module M00125, complete in this genome):
1. GTP => 2,5-Diamino-6-(5-phospho-D-ribosylamino)pyrimidin-4(3H)-one. GTP + 4 H2O <=> Formate + 2,5-Diamino-6-(5-phospho-D-ribosylamino)pyrimidin-4(3H)-one + 2 Orthophosphate (R00425, EC 3.5.4.25). Catalysed by GTP cyclohydrolase II: ribA (IMZ28_01870); 3,4-dihydroxy 2-butanone 4-phosphate synthase / GTP cyclohydrolase II: IMZ28_05280.
2. 2,5-Diamino-6-(5-phospho-D-ribosylamino)pyrimidin-4(3H)-one => 5-Amino-6-(5'-phosphoribosylamino)uracil. 2,5-Diamino-6-(5-phospho-D-ribosylamino)pyrimidin-4(3H)-one + H2O <=> 5-Amino-6-(5'-phosphoribosylamino)uracil + Ammonia (R03459, EC 3.5.4.26). Catalysed by diaminohydroxyphosphoribosylaminopyrimidine deaminase / 5-amino-6-(5-phosphoribosylamino)uracil reductase: ribD (IMZ28_02220).
3. 5-Amino-6-(5'-phosphoribosylamino)uracil => 5-Amino-6-(5'-phospho-D-ribitylamino)uracil. 5-Amino-6-(5'-phospho-D-ribitylamino)uracil + NADP+ <=> 5-Amino-6-(5'-phosphoribosylamino)uracil + NADPH + H+ (R03458, EC 1.1.1.193). Catalysed by diaminohydroxyphosphoribosylaminopyrimidine deaminase / 5-amino-6-(5-phosphoribosylamino)uracil reductase: ribD.
4. 5-Amino-6-(5'-phospho-D-ribitylamino)uracil => 5-Amino-6-(1-D-ribitylamino)uracil. 5-Amino-6-(5'-phospho-D-ribitylamino)uracil + H2O <=> 5-Amino-6-(1-D-ribitylamino)uracil + Orthophosphate (R07280, EC 3.1.3.104). Catalysed by 5-amino-6-(5-phospho-D-ribitylamino)uracil phosphatase: IMZ28_05925.
5. New starting compound: D-Ribulose 5-phosphate => L-3,4-Dihydroxybutan-2-one 4-phosphate. D-Ribulose 5-phosphate <=> L-3,4-Dihydroxybutan-2-one 4-phosphate + Formate (R07281, EC 4.1.99.12). Catalysed by 3,4-dihydroxy 2-butanone 4-phosphate synthase / GTP cyclohydrolase II: IMZ28_05280.
6. 5-Amino-6-(1-D-ribitylamino)uracil + L-3,4-Dihydroxybutan-2-one 4-phosphate => 6,7-Dimethyl-8-(D-ribityl)lumazine. 5-Amino-6-(1-D-ribitylamino)uracil + L-3,4-Dihydroxybutan-2-one 4-phosphate <=> 6,7-Dimethyl-8-(D-ribityl)lumazine + 2 H2O + Orthophosphate (R04457, EC 2.5.1.78). Catalysed by 6,7-dimethyl-8-ribityllumazine synthase: IMZ28_02505.
7. 6,7-Dimethyl-8-(D-ribityl)lumazine => Riboflavin. 2 6,7-Dimethyl-8-(D-ribityl)lumazine <=> Riboflavin + 5-Amino-6-(1-D-ribitylamino)uracil (R00066, EC 2.5.1.9). Catalysed by riboflavin synthase: ribE (IMZ28_09810).
8. Riboflavin => FMN. ATP + Riboflavin <=> ADP + FMN (R00549, EC 2.7.1.26). Catalysed by riboflavin kinase / FMN adenylyltransferase: IMZ28_08670.
9. FMN => FAD. ATP + FMN <=> Diphosphate + FAD (R00161, EC 2.7.7.2). Catalysed by riboflavin kinase / FMN adenylyltransferase: IMZ28_08670.

Pyrimidine ribonucleotide biosynthesis, UMP => UDP/UTP,CDP/CTP (module M00052, complete in this genome):
1. UMP <=> UDP. ATP + UMP <=> ADP + UDP (R00158, EC 2.7.4.22). Catalysed by uridylate kinase: IMZ28_03315.
2. UDP <=> UTP. ATP + UDP <=> ADP + UTP (R00156, EC 2.7.4.6). Catalysed by nucleoside-diphosphate kinase: ndk (IMZ28_02040).
3. UTP => CTP. ATP + UTP + Ammonia <=> ADP + Orthophosphate + CTP (R00571, EC 6.3.4.2). Catalysed by CTP synthase: IMZ28_00015. Alternatively: ATP + UTP + L-Glutamine + H2O <=> ADP + Orthophosphate + CTP + L-Glutamate (R00573, EC 6.3.4.2). Catalysed by CTP synthase: IMZ28_00015.
4. CTP <=> CDP. ATP + CDP <=> ADP + CTP (R00570, EC 2.7.4.6). Catalysed by nucleoside-diphosphate kinase: ndk.

NAD biosynthesis, aspartate => quinolinate => NAD (module M00115, complete in this genome):
1. L-Aspartate => Iminoaspartate. L-Aspartate + Oxygen <=> Iminoaspartate + Hydrogen peroxide (R00481, EC 1.4.3.16). Catalysed by L-aspartate oxidase: IMZ28_02600.
2. Iminoaspartate => Quinolinate. Quinolinate + 2 H2O + Orthophosphate <=> Iminoaspartate + Glycerone phosphate (R04292, EC 2.5.1.72). Catalysed by quinolinate synthase: nadA (IMZ28_02165).
3. Quinolinate => Nicotinate D-ribonucleotide. Nicotinate D-ribonucleotide + Diphosphate + CO2 <=> Quinolinate + 5-Phospho-alpha-D-ribose 1-diphosphate (R03348, EC 2.4.2.19). Catalysed by nicotinate-nucleotide pyrophosphorylase (carboxylating): IMZ28_02170.
4. Nicotinate D-ribonucleotide => Deamino-NAD+. ATP + Nicotinate D-ribonucleotide <=> Diphosphate + Deamino-NAD+ (R03005, EC 2.7.7.18). Catalysed by nicotinate-nucleotide adenylyltransferase: nadD (IMZ28_01255).
5. Deamino-NAD+ => NAD+. ATP + Deamino-NAD+ + L-Glutamine + H2O <=> AMP + Diphosphate + NAD+ + L-Glutamate (R00257, EC 6.3.5.1). Catalysed by NAD+ synthase (glutamine-hydrolysing): IMZ28_05015.

Coenzyme A biosynthesis, pantothenate => CoA (module M00120, complete in this genome):
1. Pantothenate => D-4'-Phosphopantothenate. ATP + Pantothenate <=> ADP + D-4'-Phosphopantothenate (R03018, EC 2.7.1.33). Catalysed by type III pantothenate kinase: IMZ28_08915.
2. D-4'-Phosphopantothenate => (R)-4'-Phosphopantothenoyl-L-cysteine. CTP + D-4'-Phosphopantothenate + L-Cysteine <=> CMP + Diphosphate + (R)-4'-Phosphopantothenoyl-L-cysteine (R04231, EC 6.3.2.5). Catalysed by phosphopantothenoylcysteine decarboxylase / phosphopantothenate---cysteine ligase: coaBC (IMZ28_02880).
3. (R)-4'-Phosphopantothenoyl-L-cysteine => Pantetheine 4'-phosphate. (R)-4'-Phosphopantothenoyl-L-cysteine <=> Pantetheine 4'-phosphate + CO2 (R03269, EC 4.1.1.36). Catalysed by phosphopantothenoylcysteine decarboxylase / phosphopantothenate---cysteine ligase: coaBC.
4. Pantetheine 4'-phosphate => Dephospho-CoA. ATP + Pantetheine 4'-phosphate <=> Diphosphate + Dephospho-CoA (R03035, EC 2.7.7.3). Catalysed by pantetheine-phosphate adenylyltransferase: coaD (IMZ28_06920).
5. Dephospho-CoA => CoA. ATP + Dephospho-CoA <=> ADP + CoA (R00130, EC 2.7.1.24). Catalysed by dephospho-CoA kinase: IMZ28_10765.

Biotin biosynthesis, pimeloyl-ACP/CoA => biotin (module M00123, complete in this genome):
1. Pimeloyl-[acyl-carrier protein] => 8-Amino-7-oxononanoate. Pimeloyl-[acyl-carrier protein] + L-Alanine <=> 8-Amino-7-oxononanoate + Acyl-carrier protein + CO2 (R10124, EC 2.3.1.47). Catalysed by 8-amino-7-oxononanoate synthase: IMZ28_09245.
2. New starting compound: Pimeloyl-CoA => 8-Amino-7-oxononanoate. Pimeloyl-CoA + L-Alanine <=> 8-Amino-7-oxononanoate + CoA + CO2 (R03210, EC 2.3.1.47). Catalysed by 8-amino-7-oxononanoate synthase: IMZ28_09245.
3. 8-Amino-7-oxononanoate => 7,8-Diaminononanoate. S-Adenosyl-L-methionine + 8-Amino-7-oxononanoate <=> S-Adenosyl-4-methylthio-2-oxobutanoate + 7,8-Diaminononanoate (R03231, EC 2.6.1.62). Catalysed by adenosylmethionine---8-amino-7-oxononanoate aminotransferase: IMZ28_07795.
4. 7,8-Diaminononanoate => Dethiobiotin. ATP + 7,8-Diaminononanoate + CO2 <=> ADP + Orthophosphate + Dethiobiotin (R03182, EC 6.3.3.3). Catalysed by dethiobiotin synthetase: bioD (IMZ28_01960).
5. Dethiobiotin => Biotin. Dethiobiotin + Sulfur donor + 2 S-Adenosyl-L-methionine + 2 e- + 2 H+ <=> Biotin + 2 L-Methionine + 2 5'-Deoxyadenosine (R01078, EC 2.8.1.6). Catalysed by biotin synthase: IMZ28_10385.

Molybdenum cofactor biosynthesis, GTP => molybdenum cofactor (module M00880, complete in this genome):
1. GTP => (8S)-3',8-Cyclo-7,8-dihydroguanosine 5'-triphosphate. GTP + S-Adenosyl-L-methionine + Reduced acceptor <=> (8S)-3',8-Cyclo-7,8-dihydroguanosine 5'-triphosphate + 5'-Deoxyadenosine + L-Methionine + Acceptor (R09394, EC 4.1.99.22). Catalysed by GTP 3',8-cyclase: moaA (IMZ28_09780).
2. (8S)-3',8-Cyclo-7,8-dihydroguanosine 5'-triphosphate => Precursor Z. (8S)-3',8-Cyclo-7,8-dihydroguanosine 5'-triphosphate + H2O <=> Precursor Z + Diphosphate (R11372, EC 4.6.1.17). Catalysed by cyclic pyranopterin monophosphate synthase: moaC (IMZ28_10525).
3. Precursor Z => Molybdopterin. Precursor Z + 2 Thiocarboxy-[sulfur-carrier protein] <=> Molybdopterin + 2 Sulfur-carrier protein (R09395, EC 2.8.1.12). Catalysed by molybdopterin synthase catalytic subunit: IMZ28_10280.
4. Molybdopterin => Adenylated molybdopterin. ATP + Molybdopterin <=> Diphosphate + Adenylated molybdopterin (R09726, EC 2.7.7.75). Catalysed by molybdopterin adenylyltransferase: mog (IMZ28_05800).
5. Adenylated molybdopterin => Molybdoenzyme molybdenum cofactor. Adenylated molybdopterin + Molybdate <=> Molybdoenzyme molybdenum cofactor + AMP + H2O (R09735, EC 2.10.1.1). Catalysed by molybdopterin molybdotransferase: IMZ28_07315, IMZ28_09465, IMZ28_10275.

Menaquinone biosynthesis, modified futalosine pathway (module M00931, complete in this genome):
1. Chorismate => 3-[(1-Carboxyvinyl)oxy]benzoate. Chorismate <=> 3-[(1-Carboxyvinyl)oxy]benzoate + H2O (R10666, EC 4.2.1.151). Catalysed by chorismate dehydratase: IMZ28_10290.
2. 3-[(1-Carboxyvinyl)oxy]benzoate => 6-Amino-6-deoxyfutalosine. S-Adenosyl-L-methionine + 3-[(1-Carboxyvinyl)oxy]benzoate + H2O <=> 6-Amino-6-deoxyfutalosine + L-Methionine + HCO3- (R10667, EC 2.5.1.120). Catalysed by aminodeoxyfutalosine synthase: mqnE (IMZ28_08270).
3. 6-Amino-6-deoxyfutalosine => Dehypoxanthine futalosine. 6-Amino-6-deoxyfutalosine + H2O <=> Dehypoxanthine futalosine + Adenine (R10668, EC 3.2.2.30). Catalysed by adenosylhomocysteine/aminodeoxyfutalosine nucleosidase: IMZ28_03280.
4. Dehypoxanthine futalosine => Cyclic dehypoxanthine futalosine. Dehypoxanthine futalosine + S-Adenosyl-L-methionine <=> Cyclic dehypoxanthine futalosine + 5'-Deoxyadenosine + L-Methionine (R08588, EC 1.21.98.1). Catalysed by cyclic dehypoxanthinyl futalosine synthase: IMZ28_02515.
5. Cyclic dehypoxanthine futalosine => 1,4-Dihydroxy-6-naphthoate. Cyclic dehypoxanthine futalosine <=> 1,4-Dihydroxy-6-naphthoate + Glycerone (R08589, EC 4.1.99.29). Catalysed by 5,8-dihydroxy-2-naphthoate synthase: IMZ28_10460.

Adenine ribonucleotide biosynthesis, IMP => ADP,ATP (module M00049, complete in this genome):
1. IMP => N6-(1,2-Dicarboxyethyl)-AMP. GTP + IMP + L-Aspartate <=> GDP + Orthophosphate + N6-(1,2-Dicarboxyethyl)-AMP (R01135, EC 6.3.4.4). Catalysed by adenylosuccinate synthase: IMZ28_09965.
2. N6-(1,2-Dicarboxyethyl)-AMP => AMP. N6-(1,2-Dicarboxyethyl)-AMP <=> Fumarate + AMP (R01083, EC 4.3.2.2). Catalysed by adenylosuccinate lyase: IMZ28_00430.
3. AMP => ADP. ATP + AMP <=> 2 ADP (R00127, EC 2.7.4.3). Catalysed by adenylate kinase: IMZ28_06385.
4. ADP => ATP. ATP + NDP <=> ADP + Nucleoside triphosphate (R00331, EC 2.7.4.6). Catalysed by nucleoside-diphosphate kinase: ndk.

Pimeloyl-ACP biosynthesis, BioC-BioH pathway, malonyl-ACP => pimeloyl-ACP (module M00572, partly present):
1. Malonyl-[acyl-carrier protein] => Malonyl-[acp] methyl ester. S-Adenosyl-L-methionine + Malonyl-[acyl-carrier protein] <=> S-Adenosyl-L-homocysteine + Malonyl-[acp] methyl ester (R09543, EC 2.1.1.197). Catalysed by malonyl-CoA O-methyltransferase: IMZ28_05570.
2. Malonyl-[acp] methyl ester => 3-Ketoglutaryl-[acp] methyl ester. Malonyl-[acp] methyl ester + Malonyl-[acyl-carrier protein] <=> 3-Ketoglutaryl-[acp] methyl ester + CO2 + Acyl-carrier protein (R10115, EC 2.3.1.179). Catalysed by 3-oxoacyl-[acyl-carrier-protein] synthase II: IMZ28_01525.
3. 3-Ketoglutaryl-[acp] methyl ester => 3-Hydroxyglutaryl-[acp] methyl ester. 3-Ketoglutaryl-[acp] methyl ester + NADPH + H+ <=> 3-Hydroxyglutaryl-[acp] methyl ester + NADP+ (R10116, EC 1.1.1.100). Catalysed by 3-oxoacyl-[acyl-carrier protein] reductase: fabG (IMZ28_01355).
4. 3-Hydroxyglutaryl-[acp] methyl ester => Enoylglutaryl-[acp] methyl ester. 3-Hydroxyglutaryl-[acp] methyl ester <=> Enoylglutaryl-[acp] methyl ester + H2O (R10117, EC 4.2.1.59). Catalysed by 3-hydroxyacyl-[acyl-carrier-protein] dehydratase: fabZ (IMZ28_06085).
5. Enoylglutaryl-[acp] methyl ester => Glutaryl-[acp] methyl ester. Enoylglutaryl-[acp] methyl ester + NADPH + H+ <=> Glutaryl-[acp] methyl ester + NADP+ (R10118, EC 1.3.1.10). Catalysed by enoyl-[acyl-carrier protein] reductase I: fabI (IMZ28_06280).
6. Glutaryl-[acp] methyl ester => 3-Ketopimeloyl-[acp] methyl ester. Glutaryl-[acp] methyl ester + Malonyl-[acyl-carrier protein] <=> 3-Ketopimeloyl-[acp] methyl ester + CO2 + Acyl-carrier protein (R10119, EC 2.3.1.179). Catalysed by 3-oxoacyl-[acyl-carrier-protein] synthase II: IMZ28_01525.
7. 3-Ketopimeloyl-[acp] methyl ester => 3-Hydroxypimeloyl-[acp] methyl ester. 3-Ketopimeloyl-[acp] methyl ester + NADPH + H+ <=> 3-Hydroxypimeloyl-[acp] methyl ester + NADP+ (R10120, EC 1.1.1.100). Catalysed by 3-oxoacyl-[acyl-carrier protein] reductase: fabG.
8. 3-Hydroxypimeloyl-[acp] methyl ester => Enoylpimeloyl-[acp] methyl ester. 3-Hydroxypimeloyl-[acp] methyl ester <=> Enoylpimeloyl-[acp] methyl ester + H2O (R10121, EC 4.2.1.59). Catalysed by 3-hydroxyacyl-[acyl-carrier-protein] dehydratase: fabZ.
9. Enoylpimeloyl-[acp] methyl ester => Pimeloyl-[acyl-carrier protein] methyl ester. Enoylpimeloyl-[acp] methyl ester + NADPH + H+ <=> Pimeloyl-[acyl-carrier protein] methyl ester + NADP+ (R10122, EC 1.3.1.10). Catalysed by enoyl-[acyl-carrier protein] reductase I: fabI.
10. Pimeloyl-[acyl-carrier protein] methyl ester => Pimeloyl-[acyl-carrier protein]. Reaction R09725. No gene is listed for this step.

Cobalamin biosynthesis, cobyrinate a,c-diamide => cobalamin (module M00122, partly present):
1. Cob(II)yrinate a,c diamide => Adenosyl cobyrinate a,c diamide. Reaction R12184. No gene is listed for this step.
2. Adenosyl cobyrinate a,c diamide => Adenosyl cobyrinate hexaamide. Adenosyl cobyrinate a,c diamide + 4 L-Glutamine + 4 ATP + 4 H2O <=> Adenosyl cobyrinate hexaamide + 4 L-Glutamate + 4 Orthophosphate + 4 ADP (R05225, EC 6.3.5.10). Catalysed by adenosylcobyric acid synthase: IMZ28_03995.
3. Adenosyl cobyrinate hexaamide => Adenosyl cobinamide. ATP + Adenosyl cobyrinate hexaamide + (R)-1-Aminopropan-2-ol <=> ADP + Orthophosphate + Adenosyl cobinamide (R07302, EC 6.3.1.10). Catalysed by adenosylcobinamide-phosphate synthase: cobD (IMZ28_03990).
4. Adenosyl cobinamide => Adenosyl cobinamide phosphate. Adenosyl cobinamide + ATP <=> Adenosyl cobinamide phosphate + ADP (R05221, EC 2.7.1.156). Catalysed by adenosylcobinamide kinase / adenosylcobinamide-phosphate guanylyltransferase: IMZ28_04000. Alternatively: Adenosyl cobinamide + GTP <=> Adenosyl cobinamide phosphate + GDP (R06558, EC 2.7.1.156). Catalysed by adenosylcobinamide kinase / adenosylcobinamide-phosphate guanylyltransferase: IMZ28_04000.
* Alternative to steps 3-4: Adenosyl cobyrinate hexaamide => Adenosyl cobinamide phosphate. Adenosyl cobyrinate hexaamide + D-1-Aminopropan-2-ol O-phosphate + ATP <=> Adenosyl cobinamide phosphate + ADP + Orthophosphate (R06529, EC 6.3.1.10). Catalysed by adenosylcobinamide-phosphate synthase: cobD.
5. Adenosyl cobinamide phosphate => Adenosine-GDP-cobinamide. Adenosyl cobinamide phosphate + GTP <=> Adenosine-GDP-cobinamide + Diphosphate (R05222, EC 2.7.7.62). Catalysed by adenosylcobinamide kinase / adenosylcobinamide-phosphate guanylyltransferase: IMZ28_04000.
6. New starting compound: Dimethylbenzimidazole => N1-(5-Phospho-alpha-D-ribosyl)-5,6-dimethylbenzimidazole. Reaction R04148. No gene is listed for this step.
7. N1-(5-Phospho-alpha-D-ribosyl)-5,6-dimethylbenzimidazole => alpha-Ribazole. N1-(5-Phospho-alpha-D-ribosyl)-5,6-dimethylbenzimidazole + H2O <=> alpha-Ribazole + Orthophosphate (R04594, EC 3.1.3.73). Catalysed by alpha-ribazole phosphatase: IMZ28_03970.
8. Adenosine-GDP-cobinamide + alpha-Ribazole => Cobamide coenzyme. Cobamide coenzyme + GMP <=> Adenosine-GDP-cobinamide + alpha-Ribazole (R05223, EC 2.7.8.26). Catalysed by adenosylcobinamide-GDP ribazoletransferase: IMZ28_03975.

Siroheme biosynthesis, glutamyl-tRNA => siroheme (module M00846, partly present):
1. L-Glutamyl-tRNA(Glu) => (S)-4-Amino-5-oxopentanoate. Reaction R04109 (IMZ28_07730), as in step 2 of module M00121.
2. (S)-4-Amino-5-oxopentanoate => 5-Aminolevulinate. Reaction R02272 (IMZ28_03840, hemL), as in step 3 of module M00121.
3. 5-Aminolevulinate => Porphobilinogen. Reaction R00036 (hemB), as in step 4 of module M00121.
4. Porphobilinogen => Hydroxymethylbilane. Reaction R00084 (hemC), as in step 5 of module M00121.
5. Hydroxymethylbilane => Uroporphyrinogen III. Reaction R03165 (IMZ28_02630), as in step 6 of module M00121.
6. Uroporphyrinogen III => Precorrin 2. 2 S-Adenosyl-L-methionine + Uroporphyrinogen III <=> 2 S-Adenosyl-L-homocysteine + Precorrin 2 (R03194, EC 2.1.1.107). Catalysed by uroporphyrin-III C-methyltransferase: cobA (IMZ28_09450).
7. Precorrin 2 => Sirohydrochlorin. Precorrin 2 + NAD+ <=> Sirohydrochlorin + NADH + H+ (R03947, EC 1.3.1.76). Catalysed by precorrin-2 dehydrogenase: IMZ28_09435.
8. Sirohydrochlorin => Siroheme. Reaction R02864. No gene is listed for this step.

Thiamine biosynthesis, prokaryotes, AIR (+ DXP/glycine) => TMP/TPP (module M00895, partly present):
1. Sulfur-carrier protein => Adenylyl-[sulfur-carrier protein]. Reaction R07459. No gene is listed for this step.
2. Adenylyl-[sulfur-carrier protein] => Thiocarboxy-[sulfur-carrier protein]. [Enzyme]-S-sulfanylcysteine + Adenylyl-[sulfur-carrier protein] + Reduced acceptor <=> AMP + Thiocarboxy-[sulfur-carrier protein] + [Enzyme]-cysteine + Acceptor (R07461, EC 2.8.1.4). Catalysed by tRNA uracil 4-sulfurtransferase: thiI (IMZ28_03610).
3. New starting compound: Glycine => Iminoglycine. Glycine + Oxygen <=> Iminoglycine + Hydrogen peroxide (R07463, EC 1.4.3.19). Catalysed by glycine oxidase: IMZ28_08330.
4. 1-Deoxy-D-xylulose 5-phosphate + Iminoglycine + Thiocarboxy-[sulfur-carrier protein] => 2-[(2R,5Z)-2-Carboxy-4-methylthiazol-5(2H)-ylidene]ethyl phosphate. 1-Deoxy-D-xylulose 5-phosphate + Iminoglycine + Thiocarboxy-[sulfur-carrier protein] <=> 2-[(2R,5Z)-2-Carboxy-4-methylthiazol-5(2H)-ylidene]ethyl phosphate + Sulfur-carrier protein + 2 H2O (R10247, EC 2.8.1.10). Catalysed by thiazole synthase: IMZ28_08320.
5. 2-[(2R,5Z)-2-Carboxy-4-methylthiazol-5(2H)-ylidene]ethyl phosphate => 2-(2-Carboxy-4-methylthiazol-5-yl)ethyl phosphate. Reaction R09977. No gene is listed for this step.
6. New starting compound: Aminoimidazole ribotide => 4-Amino-2-methyl-5-(phosphooxymethyl)pyrimidine. Aminoimidazole ribotide + S-Adenosyl-L-methionine <=> 4-Amino-2-methyl-5-(phosphooxymethyl)pyrimidine + 5'-Deoxyadenosine + L-Methionine + Formate + CO (R03472, EC 4.1.99.17). Catalysed by phosphomethylpyrimidine synthase: thiC (IMZ28_08335).
7. 4-Amino-2-methyl-5-(phosphooxymethyl)pyrimidine => 4-Amino-5-hydroxymethyl-2-methylpyrimidine diphosphate. ATP + 4-Amino-2-methyl-5-(phosphooxymethyl)pyrimidine <=> ADP + 4-Amino-5-hydroxymethyl-2-methylpyrimidine diphosphate (R04509, EC 2.7.4.7). Catalysed by hydroxymethylpyrimidine/phosphomethylpyrimidine kinase: thiD (IMZ28_08310).
8. 4-Amino-5-hydroxymethyl-2-methylpyrimidine diphosphate + 2-(2-Carboxy-4-methylthiazol-5-yl)ethyl phosphate => Thiamin monophosphate. 4-Amino-5-hydroxymethyl-2-methylpyrimidine diphosphate + 2-(2-Carboxy-4-methylthiazol-5-yl)ethyl phosphate <=> Thiamin monophosphate + Diphosphate + CO2 (R10712, EC 2.5.1.3). Catalysed by thiamine-phosphate pyrophosphorylase: thiE (IMZ28_08315).
9. Thiamin monophosphate => Thiamin diphosphate. ATP + Thiamin monophosphate <=> ADP + Thiamin diphosphate (R00617, EC 2.7.4.16). Catalysed by thiamine-monophosphate kinase: IMZ28_05730.

De novo pyrimidine biosynthesis, glutamine (+ PRPP) => UMP (module M00051, partly present):
1. L-Glutamine => Carbamoyl phosphate. 2 ATP + L-Glutamine + HCO3- + H2O <=> 2 ADP + Orthophosphate + L-Glutamate + Carbamoyl phosphate (R00575, EC 6.3.5.5). Catalysed by carbamoyl-phosphate synthase large subunit: carB (IMZ28_06110); carbamoyl-phosphate synthase small subunit: carA (IMZ28_09955).
2. Carbamoyl phosphate => N-Carbamoyl-L-aspartate. Carbamoyl phosphate + L-Aspartate <=> Orthophosphate + N-Carbamoyl-L-aspartate (R01397, EC 2.1.3.2). Catalysed by aspartate carbamoyltransferase catalytic subunit: IMZ28_01955.
3. N-Carbamoyl-L-aspartate => (S)-Dihydroorotate. (S)-Dihydroorotate + H2O <=> N-Carbamoyl-L-aspartate (R01993, EC 3.5.2.3). Catalysed by dihydroorotase: pyrC (IMZ28_09015).
4. (S)-Dihydroorotate => Orotate. (S)-Dihydroorotate + Quinone <=> Orotate + Hydroquinone (R01868, EC 1.3.5.2). Catalysed by dihydroorotate dehydrogenase: IMZ28_07635.
5. Orotate + 5-Phospho-alpha-D-ribose 1-diphosphate => Orotidine 5'-phosphate. Orotidine 5'-phosphate + Diphosphate <=> Orotate + 5-Phospho-alpha-D-ribose 1-diphosphate (R01870, EC 2.4.2.10). Catalysed by orotate phosphoribosyltransferase: IMZ28_10650.
6. Orotidine 5'-phosphate => UMP. Orotidine 5'-phosphate <=> UMP + CO2 (R00965, EC 4.1.1.23). Catalysed by orotidine-5'-phosphate decarboxylase: pyrF (IMZ28_05025).

Pantothenate biosynthesis, valine/L-aspartate => pantothenate (module M00119, partly present):
1. L-Valine <=> 3-Methyl-2-oxobutanoic acid. L-Valine + 2-Oxoglutarate <=> 3-Methyl-2-oxobutanoic acid + L-Glutamate (R01214, EC 2.6.1.42). Catalysed by branched-chain amino acid aminotransferase: IMZ28_09590.
2. 3-Methyl-2-oxobutanoic acid => 2-Dehydropantoate. 5,10-Methylenetetrahydrofolate + 3-Methyl-2-oxobutanoic acid + H2O <=> Tetrahydrofolate + 2-Dehydropantoate (R01226, EC 2.1.2.11). Catalysed by 3-methyl-2-oxobutanoate hydroxymethyltransferase: panB (IMZ28_01825).
3. 2-Dehydropantoate => (R)-Pantoate. Reaction R02472. No gene is listed for this step.
4. New starting compound: L-Aspartate => beta-Alanine. L-Aspartate <=> beta-Alanine + CO2 (R00489, EC 4.1.1.11). Catalysed by aspartate 1-decarboxylase: panD (IMZ28_00920).
5. (R)-Pantoate + beta-Alanine => Pantothenate. ATP + (R)-Pantoate + beta-Alanine <=> AMP + Diphosphate + Pantothenate (R02473, EC 6.3.2.1). Catalysed by pantoate--beta-alanine ligase: IMZ28_09285.

C1-unit interconversion, prokaryotes (module M00140, partly present):
1. Tetrahydrofolate => 5,10-Methylenetetrahydrofolate. 5,10-Methylenetetrahydrofolate + Glycine + H2O <=> Tetrahydrofolate + L-Serine (R00945, EC 2.1.2.1). Catalysed by glycine hydroxymethyltransferase: IMZ28_08515.
2. 5,10-Methylenetetrahydrofolate <=> 5,10-Methenyltetrahydrofolate. 5,10-Methylenetetrahydrofolate + NADP+ <=> 5,10-Methenyltetrahydrofolate + NADPH (R01220, EC 1.5.1.5). Catalysed by methylenetetrahydrofolate dehydrogenase (NADP+) / methenyltetrahydrofolate cyclohydrolase: folD (IMZ28_04975).
3. 5,10-Methenyltetrahydrofolate <=> 10-Formyltetrahydrofolate. 5,10-Methenyltetrahydrofolate + H2O <=> 10-Formyltetrahydrofolate + H+ (R01655, EC 3.5.4.9). Catalysed by methylenetetrahydrofolate dehydrogenase (NADP+) / methenyltetrahydrofolate cyclohydrolase: folD.
4. 10-Formyltetrahydrofolate => Tetrahydrofolate. Reaction R00943. No gene is listed for this step.

Further reactions:
* Demethylmenaquinol => Menaquinol. Demethylmenaquinol + S-Adenosyl-L-methionine <=> Menaquinol + S-Adenosyl-L-homocysteine (R09736, EC 2.1.1.163). Catalysed by demethylmenaquinone methyltransferase / 2-methoxy-6-polyprenyl-1,4-benzoquinol methylase: ubiE (IMZ28_02225).
* 4-Hydroxybenzoate + all-trans-Polyprenyl diphosphate => 4-Hydroxy-3-polyprenylbenzoate. all-trans-Polyprenyl diphosphate + 4-Hydroxybenzoate <=> 4-Hydroxy-3-polyprenylbenzoate + Diphosphate (R05000, EC 2.5.1.39). Catalysed by 4-hydroxybenzoate polyprenyltransferase: IMZ28_01205.
* 4-Hydroxy-3-polyprenylbenzoate => 2-Polyprenylphenol. 2-Polyprenylphenol + CO2 <=> 4-Hydroxy-3-polyprenylbenzoate (R04985, EC 4.1.1.98). Catalysed by 4-hydroxy-3-polyprenylbenzoate decarboxylase: IMZ28_07705; flavin prenyltransferase: IMZ28_06915.
* 2-Methoxy-6-all-trans-polyprenyl-1,4-benzoquinol => 5-Methoxy-2-methyl-3-(all-trans-polyprenyl)benzene-1,4-diol. S-Adenosyl-L-methionine + 2-Methoxy-6-all-trans-polyprenyl-1,4-benzoquinol <=> S-Adenosyl-L-homocysteine + 5-Methoxy-2-methyl-3-(all-trans-polyprenyl)benzene-1,4-diol (R09737, EC 2.1.1.201). Catalysed by demethylmenaquinone methyltransferase / 2-methoxy-6-polyprenyl-1,4-benzoquinol methylase: ubiE.
* Coproporphyrin III => Fe-coproporphyrin III. Fe-coproporphyrin III + 2 H+ <=> Coproporphyrin III + Fe2+ (R11329, EC 4.99.1.9). Catalysed by protoporphyrin/coproporphyrin ferrochelatase: hemH.
* D-Mannose 1-phosphate => GDP-mannose. GTP + D-Mannose 1-phosphate <=> Diphosphate + GDP-mannose (R00885, EC 2.7.7.13). Catalysed by mannose-1-phosphate guanylyltransferase: IMZ28_00185.
* 7,8-Dihydroneopterin => 6-(Hydroxymethyl)-7,8-dihydropterin. 7,8-Dihydroneopterin <=> Glycolaldehyde + 6-(Hydroxymethyl)-7,8-dihydropterin (R03504, EC 4.1.2.25). Catalysed by 7,8-dihydroneopterin aldolase/epimerase/oxygenase: IMZ28_02155.
* 6-(Hydroxymethyl)-7,8-dihydropterin => Dihydropteroate. 6-(Hydroxymethyl)-7,8-dihydropterin + 4-Aminobenzoate <=> Dihydropteroate + H2O (R03066, EC 2.5.1.15). Catalysed by dihydropteroate synthase: folP (IMZ28_08685).
* 6-Hydroxymethyl-7,8-dihydropterin diphosphate => Dihydropteroate. 6-Hydroxymethyl-7,8-dihydropterin diphosphate + 4-Aminobenzoate <=> Diphosphate + Dihydropteroate (R03067, EC 2.5.1.15). Catalysed by dihydropteroate synthase: folP.
* Dihydropteroate => Dihydrofolate. ATP + Dihydropteroate + L-Glutamate <=> ADP + Orthophosphate + Dihydrofolate (R02237, EC 6.3.2.12, 6.3.2.17). Catalysed by dihydrofolate synthase / folylpolyglutamate synthase: IMZ28_02085.
* D-Glucose 1-phosphate => UDP-glucose. UTP + D-Glucose 1-phosphate <=> Diphosphate + UDP-glucose (R00289, EC 2.7.7.9). Catalysed by UTP--glucose-1-phosphate uridylyltransferase: galU (IMZ28_02405).
* UDP-glucose => UDP-glucuronate. UDP-glucose + H2O + 2 NAD+ <=> UDP-glucuronate + 2 NADH + 2 H+ (R00286, EC 1.1.1.22). Catalysed by UDPglucose 6-dehydrogenase: IMZ28_02395.
* O-Phospho-4-hydroxy-L-threonine => 2-Amino-3-oxo-4-phosphonooxybutyrate. O-Phospho-4-hydroxy-L-threonine + NAD+ <=> 2-Amino-3-oxo-4-phosphonooxybutyrate + NADH + H+ (R05681, EC 1.1.1.262). Catalysed by 4-hydroxythreonine-4-phosphate dehydrogenase: pdxA (IMZ28_03465).
* 2-Amino-3-oxo-4-phosphonooxybutyrate => 3-Amino-2-oxopropyl phosphate. 2-Amino-3-oxo-4-phosphonooxybutyrate <=> 3-Amino-2-oxopropyl phosphate + CO2 (R07406, EC 1.1.1.262). Catalysed by 4-hydroxythreonine-4-phosphate dehydrogenase: pdxA.
* 3-Amino-2-oxopropyl phosphate => Pyridoxine phosphate. 3-Amino-2-oxopropyl phosphate + 1-Deoxy-D-xylulose 5-phosphate <=> Pyridoxine phosphate + Orthophosphate + 2 H2O (R05838, EC 2.6.99.2). Catalysed by pyridoxine 5-phosphate synthase: IMZ28_03470.
* 6-Amino-6-deoxyfutalosine => Futalosine. 6-Amino-6-deoxyfutalosine + H2O <=> Futalosine + Ammonia (R10695, EC 3.5.4.40). Catalysed by aminodeoxyfutalosine deaminase: IMZ28_04685.
* 8-Amino-7-(carboxyamino)nonanoate => Dethiobiotin. 8-Amino-7-(carboxyamino)nonanoate + ATP <=> Dethiobiotin + ADP + Orthophosphate (R12934, EC 6.3.3.3). Catalysed by dethiobiotin synthetase: bioD.
* Siroheme => 12,18-Didecarboxysiroheme. Siroheme <=> 12,18-Didecarboxysiroheme + 2 CO2 (R12000, EC 4.1.1.111). Catalysed by siroheme decarboxylase: IMZ28_09440.
* Chorismate => 4-Amino-4-deoxychorismate. Chorismate + L-Glutamine <=> 4-Amino-4-deoxychorismate + L-Glutamate (R01716, EC 2.6.1.85). Catalysed by para-aminobenzoate synthetase component I: IMZ28_01950.
* 4-Amino-4-deoxychorismate => 4-Aminobenzoate. 4-Amino-4-deoxychorismate <=> 4-Aminobenzoate + Pyruvate (R05553, EC 4.1.3.38). Catalysed by 4-amino-4-deoxychorismate lyase: IMZ28_09030.
* GTP => 7,8-Dihydroneopterin 3'-triphosphate. GTP + H2O <=> 7,8-Dihydroneopterin 3'-triphosphate + Formate (R00424, EC 3.5.4.16). Catalysed by GTP cyclohydrolase IA: folE (IMZ28_10840); GTP cyclohydrolase I: IMZ28_09200.
* 7,8-Dihydroneopterin 3'-triphosphate => 6-Pyruvoyltetrahydropterin. 7,8-Dihydroneopterin 3'-triphosphate <=> 6-Pyruvoyltetrahydropterin + Triphosphate (R04286, EC 4.2.3.12). Catalysed by 6-pyruvoyltetrahydropterin/6-carboxytetrahydropterin synthase: IMZ28_09715.
* 4-Methyl-5-(2-phosphooxyethyl)thiazole + 4-Amino-5-hydroxymethyl-2-methylpyrimidine diphosphate => Thiamin monophosphate. 4-Amino-5-hydroxymethyl-2-methylpyrimidine diphosphate + 4-Methyl-5-(2-phosphooxyethyl)thiazole <=> Diphosphate + Thiamin monophosphate (R03223, EC 2.5.1.3). Catalysed by thiamine-phosphate pyrophosphorylase: thiE.
* NAD+ => NADP+. ATP + NAD+ <=> ADP + NADP+ (R00104, EC 2.7.1.23). Catalysed by NAD+ kinase: IMZ28_06375.
* Tetrahydrofolate <=> THF-L-glutamate. ATP + Tetrahydrofolate + L-Glutamate <=> ADP + Orthophosphate + THF-L-glutamate (R00942, EC 6.3.2.17). Catalysed by dihydrofolate synthase / folylpolyglutamate synthase: IMZ28_02085.
* UDP-glucuronate <=> UDP-D-galacturonate (R01385, EC 5.1.3.6). Catalysed by UDP-glucuronate 4-epimerase: IMZ28_02390.
* 4-Amino-5-hydroxymethyl-2-methylpyrimidine => 4-Amino-2-methyl-5-(phosphooxymethyl)pyrimidine. ATP + 4-Amino-5-hydroxymethyl-2-methylpyrimidine <=> ADP + 4-Amino-2-methyl-5-(phosphooxymethyl)pyrimidine (R03471, EC 2.7.1.49). Catalysed by hydroxymethylpyrimidine/phosphomethylpyrimidine kinase: thiD.
* L-Methionine => S-Adenosyl-L-methionine. Orthophosphate + Diphosphate + S-Adenosyl-L-methionine <=> ATP + L-Methionine + H2O (R00177, EC 2.5.1.6). Catalysed by S-adenosylmethionine synthetase: IMZ28_02030, IMZ28_05100.
* L-Cysteine => [Enzyme]-S-sulfanylcysteine. [Enzyme]-cysteine + L-Cysteine <=> [Enzyme]-S-sulfanylcysteine + L-Alanine (R07460, EC 2.8.1.7). Catalysed by cysteine desulfurase: nifS (IMZ28_10850).
* THF-polyglutamate <=> THF-polyglutamate. ATP + THF-polyglutamate(n) + L-Glutamate <=> ADP + Orthophosphate + THF-polyglutamate(n+1) (R04241, EC 6.3.2.17). Catalysed by dihydrofolate synthase / folylpolyglutamate synthase: IMZ28_02085.

Other genes on the map:
* folK (IMZ28_04700): 2-amino-4-hydroxy-6-hydroxymethyldihydropteridine diphosphokinase [K00950; EC 2.7.6.3]

Modules complete in this genome:
* Riboflavin biosynthesis, plants and bacteria, GTP => riboflavin/FMN/FAD (M00125)
* Adenine ribonucleotide biosynthesis, IMP => ADP,ATP (M00049)
* Pyrimidine ribonucleotide biosynthesis, UMP => UDP/UTP,CDP/CTP (M00052)
* NAD biosynthesis, aspartate => quinolinate => NAD (M00115)
* Coenzyme A biosynthesis, pantothenate => CoA (M00120)
* Heme biosynthesis, plants and bacteria, glutamate => heme (M00121)
* Biotin biosynthesis, pimeloyl-ACP/CoA => biotin (M00123)
* Molybdenum cofactor biosynthesis, GTP => molybdenum cofactor (M00880)
* Menaquinone biosynthesis, modified futalosine pathway (M00931)
